Transport reactions in Homo sapiens (part 19 of 20)
Subsystem of blankName (saracardoso/Metabolic_Models), a genome-scale metabolic model of Homo sapiens. It holds 4034 reactions and 586 genes.

reaction | equation | compartment | EC | gene rule | PMID
Transport of Elaidic Carnitine, Sodium Symport | (9E)-octadecenoylcarnitine [cytosol] + Na+ [cytosol] → Na+ [extracellular] + (9E)-octadecenoylcarnitine [extracellular] | several | 3.1.1.4 | - | - Closed in the default model.
Transport of Elaidic Carnitine by Diffusion | (9E)-octadecenoylcarnitine [cytosol] ⇌ (9E)-octadecenoylcarnitine [extracellular] | several | - | - | -
Transport of Elaidic Carnitine | (9E)-octadecenoylcarnitine [extracellular] → (9E)-octadecenoylcarnitine [cytosol] | several | - | - | - Closed in the default model.
Transport of Tetradecanoyl Carnitine, Sodium Symport | Na+ [cytosol] + tetradecenoylcarnitine(5) [cytosol] → Na+ [extracellular] + tetradecenoylcarnitine(5) [extracellular] | several | 3.1.1.4 | - | - Closed in the default model.
Transport of Tetradecanoyl Carnitine | tetradecenoylcarnitine(5) [extracellular] ⇌ tetradecenoylcarnitine(5) [cytosol] | several | - | - | -
Transport of 12-Hydroperoxyeicosa-5, 8, 10, 14-Tetraenoate, by FATP | 12(S)-HPETE [cytosol] + ATP [cytosol] + H2O [cytosol] → 12(S)-HPETE [extracellular] + ADP [cytosol] + H+ [cytosol] + Pi [cytosol] | several | 3.1.1.4 | - | 9831619, 5555776, 23104810 Closed in the default model.
Transport of 12-Hydroperoxyeicosa-5, 8, 10, 14-Tetraenoate, by Diffusion | 12(S)-HPETE [extracellular] → 12(S)-HPETE [cytosol] | several | - | - | 17494091, 17164132, 8593700
Transport of 15(S)-HPETE, Active Transport | 15(S)-HPETE [cytosol] + ATP [cytosol] + H2O [cytosol] → ADP [cytosol] + H+ [cytosol] + Pi [cytosol] + 15(S)-HPETE [extracellular] | several | 3.1.1.4 | - | 23104810 Closed in the default model.
Transport of 15(S)-HPETE, Diffusion | 15(S)-HPETE [extracellular] → 15(S)-HPETE [cytosol] | several | - | - | 17494091, 17164132, 8593700
Transport of 5-Amino-4-Oxopentanoate, Proton Symport | 5-aminolevulinate [cytosol] + 2 H+ [cytosol] ⇌ 2 H+ [extracellular] + 5-aminolevulinate [extracellular] | several | 3.1.1.4 | - | 11752223
5-Aminolevulinate Transport in via Proton Symport | H+ [extracellular] + 5-aminolevulinate [extracellular] → 5-aminolevulinate [cytosol] + H+ [cytosol] | several | - | - | 21749716 Closed in the default model.
Transport of 11, 12-EET, FATP | 11,12-EET [cytosol] + ATP [cytosol] + H2O [cytosol] → ADP [cytosol] + H+ [cytosol] + Pi [cytosol] + 11,12-EET [extracellular] | several | - | - | 23104810
Transport of 11, 12-EET, Diffusion | 11,12-EET [extracellular] → 11,12-EET [cytosol] | several | - | - | 17494091, 17164132, 8593700 Closed in the default model.
Transport of 14, 15-EET, Active Transport | 14,15-EET [cytosol] + ATP [cytosol] + H2O [cytosol] → ADP [cytosol] + H+ [cytosol] + Pi [cytosol] + 14,15-EET [extracellular] | several | - | - | 9831619, 5555776, 23104810
Transport of 14, 15-EET, Diffusion | 14,15-EET [extracellular] → 14,15-EET [cytosol] | several | - | - | 17494091, 17164132, 8593700 Closed in the default model.
Transport of 12S-HHT, FATP | 12(S)-HHT [cytosol] + ATP [cytosol] + H2O [cytosol] → ADP [cytosol] + H+ [cytosol] + Pi [cytosol] + 12(S)-HHT [extracellular] | several | - | - | 24653705, 9831619, 5555776, 23104810
Transport of 12S-HHT by Diffusion | 12(S)-HHT [extracellular] → 12(S)-HHT [cytosol] | several | - | - | 17494091, 17164132, 8593700 Closed in the default model.
Transport of 15-Hydroxy- (8Z, 11Z, 13E)-Eicosatrienoate, Active Transport | 15(S)-HETrE [cytosol] + ATP [cytosol] + H2O [cytosol] → ADP [cytosol] + H+ [cytosol] + Pi [cytosol] + 15(S)-HETrE [extracellular] | several | - | - | 24653705, 9831619, 5555776, 23104810
Transport of 15-Hydroxy- (8Z, 11Z, 13E)-Eicosatrienoate, Active | ATP [cytosol] + H2O [cytosol] + 15(S)-HETrE [extracellular] → 15(S)-HETrE [cytosol] + ADP [cytosol] + H+ [cytosol] + Pi [cytosol] | several | - | SLC27A5 or SLC27A6 or SLC27A1 or SLC27A2 or SLC27A3 or SLC27A4 | 16868315, 17901542, 16357361, 17495600 Closed in the default model.
Transport of 15(S)-HEPE, Active Transport | 15(S)-HEPE [cytosol] + ATP [cytosol] + H2O [cytosol] → ADP [cytosol] + H+ [cytosol] + Pi [cytosol] + 15(S)-HEPE [extracellular] | several | - | - | 24653705, 9831619, 5555776, 23104810 Closed in the default model.
Transport of 15(S)-HEPE, Diffusion | 15(S)-HEPE [extracellular] → 15(S)-HEPE [cytosol] | several | - | - | 17494091, 17164132, 8593700
Transport of 14, 15-DIHETE, Active Transport | 14,15-DiHETE [cytosol] + ATP [cytosol] + H2O [cytosol] → ADP [cytosol] + H+ [cytosol] + Pi [cytosol] + 14,15-DiHETE [extracellular] | several | - | - | 24653705, 9831619, 5555776, 23104810
Transport of 14, 15-DIHETE, Diffusion | 14,15-DiHETE [extracellular] → 14,15-DiHETE [cytosol] | several | - | - | 17494091, 17164132, 8593700 Closed in the default model.
Malonate Transport, Antiport with Chloride | chloride [extracellular] + malonate [cytosol] → chloride [cytosol] + malonate [extracellular] | several | - | - | 3627105 Closed in the default model.
Secretion of P-Cresol Sulfate | P-Cresol Sulfate [cytosol] → P-Cresol Sulfate [extracellular] | several | - | - | 21343587
Uptake of P-Cresol Sulfate | P-Cresol Sulfate [extracellular] → P-Cresol Sulfate [cytosol] | several | - | - | 21343587 Closed in the default model.
3-Hydroxycinnamic Acid Uptake | 3-Hydroxycinnamic Acid [extracellular] → 3-Hydroxycinnamic Acid [cytosol] | several | - | - | 12904817 Closed in the default model.
3-Hydroxycinanmic Acid Secretion | 3-Hydroxycinnamic Acid [cytosol] → 3-Hydroxycinnamic Acid [extracellular] | several | - | - | 12904817 Closed in the default model.
3-Hydroxyphenylpropionic Acid Uptake | 3-Hydroxyphenylpropionic Acid (3-Hppa) [extracellular] → 3-Hydroxyphenylpropionic Acid (3-Hppa) [cytosol] | several | - | - | 12904817, 12663291 Closed in the default model.
3-Hydroxyphenylpropionic Acid Secretion | 3-Hydroxyphenylpropionic Acid (3-Hppa) [cytosol] → 3-Hydroxyphenylpropionic Acid (3-Hppa) [extracellular] | several | - | - | 12904817, 12663291 Closed in the default model.
Transport of L-Normetanephrine | normetanephrine [extracellular] ⇌ normetanephrine [cytosol] | several | - | - | 24870542
L-Normetanephrine Seceretion via Secretory Vesicle (ATP Driven) | 2 ATP [cytosol] + 2 H2O [cytosol] + 3 normetanephrine [cytosol] → 2 ADP [cytosol] + 2 H+ [cytosol] + 2 Pi [cytosol] + 3 normetanephrine [extracellular] | several | - | - | 21749716 Closed in the default model.
N-Acetylneuraminate Proton Symport | H+ [extracellular] + N-acetylneuraminate [extracellular] → H+ [cytosol] + N-acetylneuraminate [cytosol] | several | 3.1.4.12 | - | 21749716 Closed in the default model.
N-Acetylneuraminate Export | N-acetylneuraminate [cytosol] → N-acetylneuraminate [extracellular] | several | - | - | 25901891
Transport of 1-Phosphatidyl-1D-Myo-Inositol | PI pool [cytosol] → PI pool [extracellular] | several | - | - | 8145081 Closed in the default model.
Transport of 1-Phosphatidyl-1D-Myo-Inositol, Vescicular | PI pool [extracellular] → PI pool [cytosol] | several | 3.6.3.44, 3.6.3.1 | - | 10856719
Transport of 1-Palmitoylglycerophosphoinositol | 1-Palmitoylglycerophosphoinositol [cytosol] → 1-Palmitoylglycerophosphoinositol [extracellular] | several | - | - | 8145081 Closed in the default model.
Transport of 1-Palmitoylglycerophosphoinositol, Vescicular | 1-Palmitoylglycerophosphoinositol [extracellular] → 1-Palmitoylglycerophosphoinositol [cytosol] | several | - | - | 10856719 Closed in the default model.
Transport of 1-Arachidonoylglycerophosphoinositol | 1-Arachidonoylglycerophosphoinositol [cytosol] → 1-Arachidonoylglycerophosphoinositol [extracellular] | several | - | - | 8145081 Closed in the default model.
Transport of 1-Arachidonoylglycerophosphoinositol, Vescicular | 1-Arachidonoylglycerophosphoinositol [extracellular] → 1-Arachidonoylglycerophosphoinositol [cytosol] | several | - | - | 10856719 Closed in the default model.
Transport of 1-Stearoylglycerophosphoinositol | 1-Stearoylglycerophosphoinositol [cytosol] → 1-Stearoylglycerophosphoinositol [extracellular] | several | - | - | 8145081 Closed in the default model.
Transport of 1-Stearoylglycerophosphoinositol, Vescicular | 1-Stearoylglycerophosphoinositol [extracellular] → 1-Stearoylglycerophosphoinositol [cytosol] | several | - | - | 10856719 Closed in the default model.
Transport of 1-Docosahexenoylglycerophosphocholine (Delta 4, 7, 10, 13, 16, 19), Sn1-Lpc (22:6) | ATP [cytosol] + H2O [cytosol] + 1-Docosahexenoylglycerophosphocholine (Delta 4, 7, 10, 13, 16, 19), Sn1-Lpc (22:6) [cytosol] → ADP [cytosol] + H+ [cytosol] + Pi [cytosol] + 1-Docosahexenoylglycerophosphocholine (Delta 4, 7, 10, 13, 16, 19), Sn1-Lpc (22:6) [extracellular] | several | 3.6.3.44, 3.6.3.1 | ABCB4 or ATP8B1 or ATP8B2 or ABCA1 or ATP10A | 9070263, 11355874, 25947375 Closed in the default model.
Transport of 1-Docosahexenoylglycerophosphocholine (Delta 4, 7, 10, 13, 16, 19), Sn1-Lpc (22:6), Vescicular | 1-Docosahexenoylglycerophosphocholine (Delta 4, 7, 10, 13, 16, 19), Sn1-Lpc (22:6) [extracellular] → 1-Docosahexenoylglycerophosphocholine (Delta 4, 7, 10, 13, 16, 19), Sn1-Lpc (22:6) [cytosol] | several | 3.6.3.44, 3.6.3.1 | - | 10856719 Closed in the default model.
Transport of 2-Linoleoylglycerophosphocholine | ATP [cytosol] + H2O [cytosol] + 2-Linoleoylglycerophosphocholine [cytosol] → ADP [cytosol] + H+ [cytosol] + Pi [cytosol] + 2-Linoleoylglycerophosphocholine [extracellular] | several | 3.6.3.44, 3.6.3.1 | ABCB4 or ATP8B1 or ATP8B2 or ABCA1 or ATP10A | 9070263, 11355874, 25947375 Closed in the default model.
Transport of 2-Linoleoylglycerophosphocholine, Vescicular | 2-Linoleoylglycerophosphocholine [extracellular] → 2-Linoleoylglycerophosphocholine [cytosol] | several | - | - | 10856719 Closed in the default model.
Transport of 2-Oleoylglycerophosphocholine | ATP [cytosol] + H2O [cytosol] + 2-Oleoylglycerophosphocholine [cytosol] → ADP [cytosol] + H+ [cytosol] + Pi [cytosol] + 2-Oleoylglycerophosphocholine [extracellular] | several | 3.6.3.44, 3.6.3.1 | ABCB4 or ATP8B1 or ATP8B2 or ABCA1 or ATP10A | 9070263, 11355874, 25947375 Closed in the default model.
Transport of 2-Oleoylglycerophosphocholine, Vescicular | 2-Oleoylglycerophosphocholine [extracellular] → 2-Oleoylglycerophosphocholine [cytosol] | several | - | - | 10856719 Closed in the default model.
Transport of 2-Stearoylglycerophosphocholine | ATP [cytosol] + H2O [cytosol] + 2-Stearoylglycerophosphocholine [cytosol] → ADP [cytosol] + H+ [cytosol] + Pi [cytosol] + 2-Stearoylglycerophosphocholine [extracellular] | several | 3.6.3.44, 3.6.3.1 | ABCB4 or ATP8B1 or ATP8B2 or ABCA1 or ATP10A | 9070263, 11355874, 25947375 Closed in the default model.
Transport of 2-Stearoylglycerophosphocholine, Vescicular | 2-Stearoylglycerophosphocholine [extracellular] → 2-Stearoylglycerophosphocholine [cytosol] | several | - | - | 10856719 Closed in the default model.
Transport of 1-Arachidonoyl-Glycero-3-Phosphocholine | ATP [cytosol] + H2O [cytosol] + 1-Arachidonoyl-Glycero-3-Phosphocholine [cytosol] → ADP [cytosol] + H+ [cytosol] + Pi [cytosol] + 1-Arachidonoyl-Glycero-3-Phosphocholine [extracellular] | several | 3.6.3.44, 3.6.3.1 | ABCB4 or ATP8B1 or ATP8B2 or ABCA1 or ATP10A | 9070263, 11355874, 25947375 Closed in the default model.
Transport of 1-Arachidonoyl-Glycero-3-Phosphocholine, Vescicular | 1-Arachidonoyl-Glycero-3-Phosphocholine [extracellular] → 1-Arachidonoyl-Glycero-3-Phosphocholine [cytosol] | several | - | - | 10856719 Closed in the default model.
Transport of 1-Docosahexaenoylglycerophosphocholine | ATP [cytosol] + H2O [cytosol] + 1-Docosahexaenoylglycerophosphocholine [cytosol] → ADP [cytosol] + H+ [cytosol] + Pi [cytosol] + 1-Docosahexaenoylglycerophosphocholine [extracellular] | several | 3.6.3.44, 3.6.3.1 | ABCB4 or ATP8B1 or ATP8B2 or ABCA1 or ATP10A | 9070263, 11355874, 25947375 Closed in the default model.
Transport of 1-Docosahexaenoylglycerophosphocholine, Vescicular | 1-Docosahexaenoylglycerophosphocholine [extracellular] → 1-Docosahexaenoylglycerophosphocholine [cytosol] | several | - | - | 10856719 Closed in the default model.
Transport of 1-Eicosadienoylglycerophosphocholine (Delta 11, 14) | ATP [cytosol] + H2O [cytosol] + 1-Eicosadienoylglycerophosphocholine (Delta 11,14) [cytosol] → ADP [cytosol] + H+ [cytosol] + Pi [cytosol] + 1-Eicosadienoylglycerophosphocholine (Delta 11,14) [extracellular] | several | 3.6.3.44, 3.6.3.1 | ABCB4 or ATP8B1 or ATP8B2 or ABCA1 or ATP10A | 9070263, 11355874, 25947375 Closed in the default model.
Transport of 1-Eicosadienoylglycerophosphocholine (Delta 11, 14), Vescicular | 1-Eicosadienoylglycerophosphocholine (Delta 11,14) [extracellular] → 1-Eicosadienoylglycerophosphocholine (Delta 11,14) [cytosol] | several | - | - | 10856719 Closed in the default model.
Transport of 1-Eicosatrienoylglycerophosphocholine (Delta 11, 14, 17) | ATP [cytosol] + H2O [cytosol] + 1-Eicosatrienoylglycerophosphocholine (Delta 11, 14, 17) [cytosol] → ADP [cytosol] + H+ [cytosol] + Pi [cytosol] + 1-Eicosatrienoylglycerophosphocholine (Delta 11, 14, 17) [extracellular] | several | 3.6.3.44, 3.6.3.1 | ABCB4 or ATP8B1 or ATP8B2 or ABCA1 or ATP10A | 9070263, 11355874, 25947375 Closed in the default model.
Transport of 1-Eicosatrienoylglycerophosphocholine (Delta 11, 14, 17), Vescicular | 1-Eicosatrienoylglycerophosphocholine (Delta 11, 14, 17) [extracellular] → 1-Eicosatrienoylglycerophosphocholine (Delta 11, 14, 17) [cytosol] | several | - | - | 10856719 Closed in the default model.
Transport of 1-Heptadecanoylglycerophosphocholine | ATP [cytosol] + H2O [cytosol] + 1-Heptadecanoylglycerophosphocholine [cytosol] → ADP [cytosol] + H+ [cytosol] + Pi [cytosol] + 1-Heptadecanoylglycerophosphocholine [extracellular] | several | 3.6.3.44, 3.6.3.1 | ABCB4 or ATP8B1 or ATP8B2 or ABCA1 or ATP10A | 9070263, 11355874, 25947375 Closed in the default model.
Transport of 1-Heptadecanoylglycerophosphocholine, Vescicular | 1-Heptadecanoylglycerophosphocholine [extracellular] → 1-Heptadecanoylglycerophosphocholine [cytosol] | several | - | - | 10856719 Closed in the default model.
Transport of 1-Linoleoylglycerophosphocholine (Delta 9, 12) | ATP [cytosol] + H2O [cytosol] + 1-Linoleoylglycerophosphocholine (Delta 9,12) [cytosol] → ADP [cytosol] + H+ [cytosol] + Pi [cytosol] + 1-Linoleoylglycerophosphocholine (Delta 9,12) [extracellular] | several | 3.6.3.44, 3.6.3.1 | ABCB4 or ATP8B1 or ATP8B2 or ABCA1 or ATP10A | 9070263, 11355874, 25947375 Closed in the default model.
Transport of 1-Linoleoylglycerophosphocholine (Delta 9, 12), Vescicular | 1-Linoleoylglycerophosphocholine (Delta 9,12) [extracellular] → 1-Linoleoylglycerophosphocholine (Delta 9,12) [cytosol] | several | 3.6.3.44, 3.6.3.1 | - | 10856719 Closed in the default model.
Transport of 1-Myristoylglycerophosphocholine | ATP [cytosol] + H2O [cytosol] + 1-Myristoylglycerophosphocholine [cytosol] → ADP [cytosol] + H+ [cytosol] + Pi [cytosol] + 1-Myristoylglycerophosphocholine [extracellular] | several | 3.6.3.44, 3.6.3.1 | ABCB4 or ATP8B1 or ATP8B2 or ABCA1 or ATP10A | 9070263, 11355874, 25947375 Closed in the default model.
Transport of 1-Myristoylglycerophosphocholine, Vescicular | 1-Myristoylglycerophosphocholine [extracellular] → 1-Myristoylglycerophosphocholine [cytosol] | several | - | - | 10856719 Closed in the default model.
Transport of 1-Pentadecanoylglycerophosphocholine, Sn1-Lpc (15:0) | ATP [cytosol] + H2O [cytosol] + 1-Pentadecanoylglycerophosphocholine, Sn1-Lpc (15:0) [cytosol] → ADP [cytosol] + H+ [cytosol] + Pi [cytosol] + 1-Pentadecanoylglycerophosphocholine, Sn1-Lpc (15:0) [extracellular] | several | 3.6.3.44, 3.6.3.1 | ABCB4 or ATP8B1 or ATP8B2 or ABCA1 or ATP10A | 9070263, 11355874, 25947375 Closed in the default model.
Transport of 1-Pentadecanoylglycerophosphocholine, Sn1-Lpc (15:0), Vescicular | 1-Pentadecanoylglycerophosphocholine, Sn1-Lpc (15:0) [extracellular] → 1-Pentadecanoylglycerophosphocholine, Sn1-Lpc (15:0) [cytosol] | several | - | - | 10856719 Closed in the default model.
Transport of 1-Octadeca-Trienoylglycerophosphocholine, Sn1-Lpc (18:3, Delta 9, 12, 15) | ATP [cytosol] + H2O [cytosol] + 1-Octadeca-Trienoylglycerophosphocholine, Sn1-Lpc (18:3, Delta 9, 12, 15) [cytosol] → ADP [cytosol] + H+ [cytosol] + Pi [cytosol] + 1-Octadeca-Trienoylglycerophosphocholine, Sn1-Lpc (18:3, Delta 9, 12, 15) [extracellular] | several | 3.6.3.44, 3.6.3.1 | ABCB4 or ATP8B1 or ATP8B2 or ABCA1 or ATP10A | 9070263, 11355874, 25947375 Closed in the default model.
Transport of 1-Octadeca-Trienoylglycerophosphocholine, Sn1-Lpc (18:3, Delta 9, 12, 15), Vescicular | 1-Octadeca-Trienoylglycerophosphocholine, Sn1-Lpc (18:3, Delta 9, 12, 15) [extracellular] → 1-Octadeca-Trienoylglycerophosphocholine, Sn1-Lpc (18:3, Delta 9, 12, 15) [cytosol] | several | - | - | 10856719 Closed in the default model.
Transport of 1-Octadeca-Trienoylglycerophosphocholine, Sn1-Lpc (18:3, Delta 6, 9, 12) | ATP [cytosol] + H2O [cytosol] + 1-Octadeca-Trienoylglycerophosphocholine, Sn1-Lpc (18:3, Delta 6, 9, 12) [cytosol] → ADP [cytosol] + H+ [cytosol] + Pi [cytosol] + 1-Octadeca-Trienoylglycerophosphocholine, Sn1-Lpc (18:3, Delta 6, 9, 12) [extracellular] | several | 3.6.3.44, 3.6.3.1 | ABCB4 or ATP8B1 or ATP8B2 or ABCA1 or ATP10A | 9070263, 11355874, 25947375 Closed in the default model.
Transport of 1-Octadeca-Trienoylglycerophosphocholine, Sn1-Lpc (18:3, Delta 6, 9, 12), Vescicular | 1-Octadeca-Trienoylglycerophosphocholine, Sn1-Lpc (18:3, Delta 6, 9, 12) [extracellular] → 1-Octadeca-Trienoylglycerophosphocholine, Sn1-Lpc (18:3, Delta 6, 9, 12) [cytosol] | several | - | - | 10856719 Closed in the default model.
Transport of 1-NoNADecanoylglycerophosphocholine, Sn1-Lpc (19:0) | ATP [cytosol] + H2O [cytosol] + 1-Nonadecanoylglycerophosphocholine, Sn1-Lpc (19:0) [cytosol] → ADP [cytosol] + H+ [cytosol] + Pi [cytosol] + 1-Nonadecanoylglycerophosphocholine, Sn1-Lpc (19:0) [extracellular] | several | 3.6.3.44, 3.6.3.1 | ABCB4 or ATP8B1 or ATP8B2 or ABCA1 or ATP10A | 9070263, 11355874, 25947375 Closed in the default model.
Transport of 1-NoNADecanoylglycerophosphocholine, Sn1-Lpc (19:0), Vescicular | 1-Nonadecanoylglycerophosphocholine, Sn1-Lpc (19:0) [extracellular] → 1-Nonadecanoylglycerophosphocholine, Sn1-Lpc (19:0) [cytosol] | several | 3.6.3.44, 3.6.3.1 | - | 10856719 Closed in the default model.
Transport of 1-Eicosenoylglycerophosphocholine (Delta 11) , Sn1-Lpc (20:1) | ATP [cytosol] + H2O [cytosol] + 1-Eicosenoylglycerophosphocholine (Delta 11) ,Sn1-Lpc (20:1) [cytosol] → ADP [cytosol] + H+ [cytosol] + Pi [cytosol] + 1-Eicosenoylglycerophosphocholine (Delta 11) ,Sn1-Lpc (20:1) [extracellular] | several | 3.6.3.44, 3.6.3.1 | ABCB4 or ATP8B1 or ATP8B2 or ABCA1 or ATP10A | 9070263, 11355874, 25947375 Closed in the default model.
Transport of 1-Eicosenoylglycerophosphocholine (Delta 11) , Sn1-Lpc (20:1), Vescicular | 1-Eicosenoylglycerophosphocholine (Delta 11) ,Sn1-Lpc (20:1) [extracellular] → 1-Eicosenoylglycerophosphocholine (Delta 11) ,Sn1-Lpc (20:1) [cytosol] | several | 3.6.3.44, 3.6.3.1 | - | 10856719 Closed in the default model.
Transport of 1-Dihomo-Linolenoylglycerophosphocholine (20:3, Delta 8, 11, 14), Lysopc A C20:3 | ATP [cytosol] + H2O [cytosol] + 1-Dihomo-Linolenoylglycerophosphocholine (20:3, Delta 8, 11, 14), Lysopc A C20:3 [cytosol] → ADP [cytosol] + H+ [cytosol] + Pi [cytosol] + 1-Dihomo-Linolenoylglycerophosphocholine (20:3, Delta 8, 11, 14), Lysopc A C20:3 [extracellular] | several | 3.6.3.44, 3.6.3.1 | ABCB4 or ATP8B1 or ATP8B2 or ABCA1 or ATP10A | 9070263, 11355874, 25947375 Closed in the default model.
Transport of 1-Dihomo-Linolenoylglycerophosphocholine (20:3, Delta 8, 11, 14), Lysopc A C20:3, Vescicular | 1-Dihomo-Linolenoylglycerophosphocholine (20:3, Delta 8, 11, 14), Lysopc A C20:3 [extracellular] → 1-Dihomo-Linolenoylglycerophosphocholine (20:3, Delta 8, 11, 14), Lysopc A C20:3 [cytosol] | several | 3.6.3.44, 3.6.3.1 | - | 10856719 Closed in the default model.
Transport of 1-Eicosatetraenoylglycerophosphocholine (Delta 8, 11, 14, 17), Sn1-Lpc (20:4) | ATP [cytosol] + H2O [cytosol] + 1-Eicosatetraenoylglycerophosphocholine (Delta 8, 11, 14, 17), Sn1-Lpc (20:4) [cytosol] → ADP [cytosol] + H+ [cytosol] + Pi [cytosol] + 1-Eicosatetraenoylglycerophosphocholine (Delta 8, 11, 14, 17), Sn1-Lpc (20:4) [extracellular] | several | 3.6.3.44, 3.6.3.1 | ABCB4 or ATP8B1 or ATP8B2 or ABCA1 or ATP10A | 9070263, 11355874, 25947375 Closed in the default model.
Transport of 1-Eicosatetraenoylglycerophosphocholine (Delta 8, 11, 14, 17), Sn1-Lpc (20:4), Vescicular | 1-Eicosatetraenoylglycerophosphocholine (Delta 8, 11, 14, 17), Sn1-Lpc (20:4) [extracellular] → 1-Eicosatetraenoylglycerophosphocholine (Delta 8, 11, 14, 17), Sn1-Lpc (20:4) [cytosol] | several | 3.6.3.44, 3.6.3.1 | - | 10856719 Closed in the default model.
Transport of 1-Eicosapentenoylglycerophosphocholine (Delta 5, 8, 11, 14, 17), Sn1-Lpc (20:5) | ATP [cytosol] + H2O [cytosol] + 1-Eicosapentenoylglycerophosphocholine (Delta 5, 8, 11, 14, 17), Sn1-Lpc (20:5) [cytosol] → ADP [cytosol] + H+ [cytosol] + Pi [cytosol] + 1-Eicosapentenoylglycerophosphocholine (Delta 5, 8, 11, 14, 17), Sn1-Lpc (20:5) [extracellular] | several | 3.6.3.44, 3.6.3.1 | ABCB4 or ATP8B1 or ATP8B2 or ABCA1 or ATP10A | 9070263, 11355874, 25947375 Closed in the default model.
Transport of 1-Eicosapentenoylglycerophosphocholine (Delta 5, 8, 11, 14, 17), Sn1-Lpc (20:5), Vescicular | 1-Eicosapentenoylglycerophosphocholine (Delta 5, 8, 11, 14, 17), Sn1-Lpc (20:5) [extracellular] → 1-Eicosapentenoylglycerophosphocholine (Delta 5, 8, 11, 14, 17), Sn1-Lpc (20:5) [cytosol] | several | 3.6.3.44, 3.6.3.1 | - | 10856719 Closed in the default model.
Transport of 1-Docosatetraenoylglycerophosphocholine (Delta 7, 10, 13, 16), Sn1-Lpc (22:4) | ATP [cytosol] + H2O [cytosol] + 1-Docosatetraenoylglycerophosphocholine (Delta 7, 10, 13, 16), Sn1-Lpc (22:4) [cytosol] → ADP [cytosol] + H+ [cytosol] + Pi [cytosol] + 1-Docosatetraenoylglycerophosphocholine (Delta 7, 10, 13, 16), Sn1-Lpc (22:4) [extracellular] | several | 3.6.3.44, 3.6.3.1 | ABCB4 or ATP8B1 or ATP8B2 or ABCA1 or ATP10A | 9070263, 11355874, 25947375 Closed in the default model.
Transport of 1-Docosatetraenoylglycerophosphocholine (Delta 7, 10, 13, 16), Sn1-Lpc (22:4), Vescicular | 1-Docosatetraenoylglycerophosphocholine (Delta 7, 10, 13, 16), Sn1-Lpc (22:4) [extracellular] → 1-Docosatetraenoylglycerophosphocholine (Delta 7, 10, 13, 16), Sn1-Lpc (22:4) [cytosol] | several | 3.6.3.44, 3.6.3.1 | - | 10856719 Closed in the default model.
Transport of 1-Docosapentenoylglycerophosphocholine (Delta 7, 10, 13, 16, 19), Sn1-Lpc (22:5)-W3 | ATP [cytosol] + H2O [cytosol] + 1-Docosapentenoylglycerophosphocholine (Delta 7, 10, 13, 16, 19), Sn1-Lpc (22:5)-W3 [cytosol] → ADP [cytosol] + H+ [cytosol] + Pi [cytosol] + 1-Docosapentenoylglycerophosphocholine (Delta 7, 10, 13, 16, 19), Sn1-Lpc (22:5)-W3 [extracellular] | several | 3.6.3.44, 3.6.3.1 | ABCB4 or ATP8B1 or ATP8B2 or ABCA1 or ATP10A | 9070263, 11355874, 25947375 Closed in the default model.
Transport of 1-Docosapentenoylglycerophosphocholine (Delta 7, 10, 13, 16, 19), Sn1-Lpc (22:5)-W3, Vescicular | 1-Docosapentenoylglycerophosphocholine (Delta 7, 10, 13, 16, 19), Sn1-Lpc (22:5)-W3 [extracellular] → 1-Docosapentenoylglycerophosphocholine (Delta 7, 10, 13, 16, 19), Sn1-Lpc (22:5)-W3 [cytosol] | several | 3.6.3.44, 3.6.3.1 | - | 10856719 Closed in the default model.
Transport of 1-Docosapentenoylglycerophosphocholine (Delta 4, 7, 10, 13, 16), Sn1-Lpc (22:5)-W6 | ATP [cytosol] + H2O [cytosol] + 1-Docosapentenoylglycerophosphocholine (Delta 4, 7, 10, 13, 16), Sn1-Lpc (22:5)-W6 [cytosol] → ADP [cytosol] + H+ [cytosol] + Pi [cytosol] + 1-Docosapentenoylglycerophosphocholine (Delta 4, 7, 10, 13, 16), Sn1-Lpc (22:5)-W6 [extracellular] | several | 3.6.3.44, 3.6.3.1 | ABCB4 or ATP8B1 or ATP8B2 or ABCA1 or ATP10A | 9070263, 11355874, 25947375 Closed in the default model.
Transport of 1-Docosapentenoylglycerophosphocholine (Delta 4, 7, 10, 13, 16), Sn1-Lpc (22:5)-W6, Vescicular | 1-Docosapentenoylglycerophosphocholine (Delta 4, 7, 10, 13, 16), Sn1-Lpc (22:5)-W6 [extracellular] → 1-Docosapentenoylglycerophosphocholine (Delta 4, 7, 10, 13, 16), Sn1-Lpc (22:5)-W6 [cytosol] | several | 3.6.3.44, 3.6.3.1 | - | 10856719 Closed in the default model.
Transport of 1-Lignocericylglycerophosphocholine (24:0), Lysopc A C24 | ATP [cytosol] + H2O [cytosol] + 1-Lignocericylglycerophosphocholine (24:0), Lysopc A C24 [cytosol] → ADP [cytosol] + H+ [cytosol] + Pi [cytosol] + 1-Lignocericylglycerophosphocholine (24:0), Lysopc A C24 [extracellular] | several | 3.6.3.44, 3.6.3.1 | ABCB4 or ATP8B1 or ATP8B2 or ABCA1 or ATP10A | 9070263, 11355874, 25947375 Closed in the default model.
Transport of 1-Lignocericylglycerophosphocholine (24:0), Lysopc A C24, Vescicular | 1-Lignocericylglycerophosphocholine (24:0), Lysopc A C24 [extracellular] → 1-Lignocericylglycerophosphocholine (24:0), Lysopc A C24 [cytosol] | several | 3.6.3.44, 3.6.3.1 | - | 10856719 Closed in the default model.
Transport of 1-Oleoylglycerophosphocholine (Delta 9) | ATP [cytosol] + H2O [cytosol] + 1-Oleoylglycerophosphocholine (Delta 9) [cytosol] → ADP [cytosol] + H+ [cytosol] + Pi [cytosol] + 1-Oleoylglycerophosphocholine (Delta 9) [extracellular] | several | 3.6.3.44, 3.6.3.1 | ABCB4 or ATP8B1 or ATP8B2 or ABCA1 or ATP10A | 9070263, 11355874, 25947375 Closed in the default model.
Transport of 1-Oleoylglycerophosphocholine (Delta 9), Vescicular | 1-Oleoylglycerophosphocholine (Delta 9) [extracellular] → 1-Oleoylglycerophosphocholine (Delta 9) [cytosol] | several | 3.6.3.44, 3.6.3.1 | - | 10856719 Closed in the default model.
Transport of 1-Palmitoleoylglycerophosphocholine (Delta 9) | ATP [cytosol] + H2O [cytosol] + 1-Palmitoleoylglycerophosphocholine (Delta 9) [cytosol] → ADP [cytosol] + H+ [cytosol] + Pi [cytosol] + 1-Palmitoleoylglycerophosphocholine (Delta 9) [extracellular] | several | 3.6.3.44, 3.6.3.1 | ABCB4 or ATP8B1 or ATP8B2 or ABCA1 or ATP10A | 9070263, 11355874, 25947375 Closed in the default model.
Transport of 1-Palmitoleoylglycerophosphocholine (Delta 9), Vescicular | 1-Palmitoleoylglycerophosphocholine (Delta 9) [extracellular] → 1-Palmitoleoylglycerophosphocholine (Delta 9) [cytosol] | several | 3.6.3.44, 3.6.3.1 | - | 10856719 Closed in the default model.
Transport of 1-Stearoylglycerophosphocholine | ATP [cytosol] + H2O [cytosol] + 1-Stearoylglycerophosphocholine [cytosol] → ADP [cytosol] + H+ [cytosol] + Pi [cytosol] + 1-Stearoylglycerophosphocholine [extracellular] | several | 3.6.3.44, 3.6.3.1 | ABCB4 or ATP8B1 or ATP8B2 or ABCA1 or ATP10A | 9070263, 11355874, 25947375 Closed in the default model.
Transport of 1-Stearoylglycerophosphocholine, Vescicular | 1-Stearoylglycerophosphocholine [extracellular] → 1-Stearoylglycerophosphocholine [cytosol] | several | 3.6.3.44, 3.6.3.1 | - | 10856719 Closed in the default model.
Transport of 1-Didecanoylglycerophosphoethanolamine (C12:0 Pe) | ATP [cytosol] + H2O [cytosol] + 1-Didecanoylglycerophosphoethanolamine (C12:0 Pe) [cytosol] → ADP [cytosol] + H+ [cytosol] + Pi [cytosol] + 1-Didecanoylglycerophosphoethanolamine (C12:0 Pe) [extracellular] | several | 3.6.3.1 | ATP11A or ATP11C | 25947375
Transport of 1-Didecanoylglycerophosphoethanolamine (C12:0 Pe), Vescicular | 1-Didecanoylglycerophosphoethanolamine (C12:0 Pe) [extracellular] → 1-Didecanoylglycerophosphoethanolamine (C12:0 Pe) [cytosol] | several | 3.6.3.44, 3.6.3.1 | - | 10856719
Transport of 1-Tridecanoylglycerophosphoethanolamine (C13:0 Pe) | ATP [cytosol] + H2O [cytosol] + 1-Tridecanoylglycerophosphoethanolamine (C13:0 Pe) [cytosol] → ADP [cytosol] + H+ [cytosol] + Pi [cytosol] + 1-Tridecanoylglycerophosphoethanolamine (C13:0 Pe) [extracellular] | several | 3.6.3.1 | ATP11A or ATP11C | 25947375
Transport of 1-Tridecanoylglycerophosphoethanolamine (C13:0 Pe), Vescicular | 1-Tridecanoylglycerophosphoethanolamine (C13:0 Pe) [extracellular] → 1-Tridecanoylglycerophosphoethanolamine (C13:0 Pe) [cytosol] | several | 3.6.3.44, 3.6.3.1 | - | 10856719
Transport of 1-Myristoylglycerophosphoethanolamine (C14:0 Pe) | ATP [cytosol] + H2O [cytosol] + 1-Myristoylglycerophosphoethanolamine (C14:0 Pe) [cytosol] → ADP [cytosol] + H+ [cytosol] + Pi [cytosol] + 1-Myristoylglycerophosphoethanolamine (C14:0 Pe) [extracellular] | several | 3.6.3.1 | ATP11A or ATP11C | 25947375
Transport of 1-Myristoylglycerophosphoethanolamine (C14:0 Pe), Vescicular | 1-Myristoylglycerophosphoethanolamine (C14:0 Pe) [extracellular] → 1-Myristoylglycerophosphoethanolamine (C14:0 Pe) [cytosol] | several | 3.6.3.44, 3.6.3.1 | - | 10856719
Transport of 1-Pentadecanoylglycerophosphoethanolamine (C15:0 Pe) | ATP [cytosol] + H2O [cytosol] + 1-Pentadecanoylglycerophosphoethanolamine (C15:0 Pe) [cytosol] → ADP [cytosol] + H+ [cytosol] + Pi [cytosol] + 1-Pentadecanoylglycerophosphoethanolamine (C15:0 Pe) [extracellular] | several | 3.6.3.1 | ATP11A or ATP11C | 25947375
Transport of 1-Pentadecanoylglycerophosphoethanolamine (C15:0 Pe), Vescicular | 1-Pentadecanoylglycerophosphoethanolamine (C15:0 Pe) [extracellular] → 1-Pentadecanoylglycerophosphoethanolamine (C15:0 Pe) [cytosol] | several | 3.6.3.44, 3.6.3.1 | - | 10856719
Transport of 1-Hexadecenoylglycerophosphoethanolamine (C16:1 Pe, Delta 9) | ATP [cytosol] + H2O [cytosol] + 1-Hexadecenoylglycerophosphoethanolamine (C16:1 Pe, Delta 9) [cytosol] → ADP [cytosol] + H+ [cytosol] + Pi [cytosol] + 1-Hexadecenoylglycerophosphoethanolamine (C16:1 Pe, Delta 9) [extracellular] | several | 3.6.3.1 | ATP11A or ATP11C | 25947375
Transport of 1-Hexadecenoylglycerophosphoethanolamine (C16:1 Pe, Delta 9), Vescicular | 1-Hexadecenoylglycerophosphoethanolamine (C16:1 Pe, Delta 9) [extracellular] → 1-Hexadecenoylglycerophosphoethanolamine (C16:1 Pe, Delta 9) [cytosol] | several | 3.6.3.44, 3.6.3.1 | - | 10856719
Transport of 1-Heptadecanoylglycerophosphoethanolamine (C17:0 Pe) | ATP [cytosol] + H2O [cytosol] + 1-Heptadecanoylglycerophosphoethanolamine (C17:0 Pe) [cytosol] → ADP [cytosol] + H+ [cytosol] + Pi [cytosol] + 1-Heptadecanoylglycerophosphoethanolamine (C17:0 Pe) [extracellular] | several | 3.6.3.1 | ATP11A or ATP11C | 25947375
Transport of 1-Heptadecanoylglycerophosphoethanolamine (C17:0 Pe), Vescicular | 1-Heptadecanoylglycerophosphoethanolamine (C17:0 Pe) [extracellular] → 1-Heptadecanoylglycerophosphoethanolamine (C17:0 Pe) [cytosol] | several | 3.6.3.44, 3.6.3.1 | - | 10856719
1-Eicosatrienoylglycerophosphoethanolamine (Delta 11, 14, 17), Lpe (20:3) | ATP [cytosol] + H2O [cytosol] + 1-Eicosatrienoylglycerophosphoethanolamine (Delta 11, 14, 17), Lpe (20:3) [cytosol] → ADP [cytosol] + H+ [cytosol] + Pi [cytosol] + 1-Eicosatrienoylglycerophosphoethanolamine (Delta 11, 14, 17), Lpe (20:3) [extracellular] | several | 3.6.3.1 | ATP11A or ATP11C | 25947375
1-Eicosatrienoylglycerophosphoethanolamine (Delta 11, 14, 17), Lpe (20:3), Vescicular | 1-Eicosatrienoylglycerophosphoethanolamine (Delta 11, 14, 17), Lpe (20:3) [extracellular] → 1-Eicosatrienoylglycerophosphoethanolamine (Delta 11, 14, 17), Lpe (20:3) [cytosol] | several | 3.6.3.44, 3.6.3.1 | - | 10856719
Transport of 1-Docosahexenoylglyceroethanolamine (Delta 4, 7, 10, 13, 16, 19), Lpe (22:6) | ATP [cytosol] + H2O [cytosol] + 1-Docosahexenoylglyceroethanolamine (Delta 4, 7, 10, 13, 16, 19), Lpe (22:6) [cytosol] → ADP [cytosol] + H+ [cytosol] + Pi [cytosol] + 1-Docosahexenoylglyceroethanolamine (Delta 4, 7, 10, 13, 16, 19), Lpe (22:6) [extracellular] | several | 3.6.3.1 | ATP11A or ATP11C | 25947375
Transport of 1-Docosahexenoylglyceroethanolamine (Delta 4, 7, 10, 13, 16, 19), Lpe (22:6), Vescicular | 1-Docosahexenoylglyceroethanolamine (Delta 4, 7, 10, 13, 16, 19), Lpe (22:6) [extracellular] → 1-Docosahexenoylglyceroethanolamine (Delta 4, 7, 10, 13, 16, 19), Lpe (22:6) [cytosol] | several | 3.6.3.44, 3.6.3.1 | - | 10856719
Transport of 2-Linoleoylglycerophosphoethanolamine | ATP [cytosol] + H2O [cytosol] + 2-Linoleoylglycerophosphoethanolamine [cytosol] → ADP [cytosol] + H+ [cytosol] + Pi [cytosol] + 2-Linoleoylglycerophosphoethanolamine [extracellular] | several | 3.6.3.1 | ATP11A or ATP11C | 25947375
Transport of 2-Linoleoylglycerophosphoethanolamine, Vescicular | 2-Linoleoylglycerophosphoethanolamine [extracellular] → 2-Linoleoylglycerophosphoethanolamine [cytosol] | several | 3.6.3.44, 3.6.3.1 | - | 10856719
Transport of 1-Arachidonoyl-Sn-Glycero-3-Phosphoethanolamine | ATP [cytosol] + H2O [cytosol] + 1-Arachidonoyl-Sn-Glycero-3-Phosphoethanolamine [cytosol] → ADP [cytosol] + H+ [cytosol] + Pi [cytosol] + 1-Arachidonoyl-Sn-Glycero-3-Phosphoethanolamine [extracellular] | several | 3.6.3.1 | ATP11A or ATP11C | 25947375
Transport of 1-Arachidonoyl-Sn-Glycero-3-Phosphoethanolamine, Vescicular | 1-Arachidonoyl-Sn-Glycero-3-Phosphoethanolamine [extracellular] → 1-Arachidonoyl-Sn-Glycero-3-Phosphoethanolamine [cytosol] | several | 3.6.3.44, 3.6.3.1 | - | 10856719
Transport of 1-Dihomo-Linolenoylglycerophosphoethanolamine (20:3, Delta 8, 11, 14) | ATP [cytosol] + H2O [cytosol] + 1-Dihomo-Linolenoylglycerophosphoethanolamine (20:3, Delta 8, 11, 14) [cytosol] → ADP [cytosol] + H+ [cytosol] + Pi [cytosol] + 1-Dihomo-Linolenoylglycerophosphoethanolamine (20:3, Delta 8, 11, 14) [extracellular] | several | 3.6.3.1 | ATP11A or ATP11C | 25947375
Transport of 1-Dihomo-Linolenoylglycerophosphoethanolamine (20:3, Delta 8, 11, 14), Vescicular | 1-Dihomo-Linolenoylglycerophosphoethanolamine (20:3, Delta 8, 11, 14) [extracellular] → 1-Dihomo-Linolenoylglycerophosphoethanolamine (20:3, Delta 8, 11, 14) [cytosol] | several | 3.6.3.44, 3.6.3.1 | - | 10856719
Transport of 1-Linoleoylglycerophosphoethanolamine (Delta 9, 12) | ATP [cytosol] + H2O [cytosol] + 1-Linoleoylglycerophosphoethanolamine (Delta 9,12) [cytosol] → ADP [cytosol] + H+ [cytosol] + Pi [cytosol] + 1-Linoleoylglycerophosphoethanolamine (Delta 9,12) [extracellular] | several | 3.6.3.1 | ATP11A or ATP11C | 25947375
Transport of 1-Linoleoylglycerophosphoethanolamine (Delta 9, 12), Vescicular | 1-Linoleoylglycerophosphoethanolamine (Delta 9,12) [extracellular] → 1-Linoleoylglycerophosphoethanolamine (Delta 9,12) [cytosol] | several | 3.6.3.44, 3.6.3.1 | - | 10856719
Transport of 1-Palmitoylglycerophosphoethanolamine | ATP [cytosol] + H2O [cytosol] + 1-Palmitoylglycerophosphoethanolamine [cytosol] → ADP [cytosol] + H+ [cytosol] + Pi [cytosol] + 1-Palmitoylglycerophosphoethanolamine [extracellular] | several | 3.6.3.1 | ATP11A or ATP11C | 25947375
Transport of 1-Palmitoylglycerophosphoethanolamine, Vescicular | 1-Palmitoylglycerophosphoethanolamine [extracellular] → 1-Palmitoylglycerophosphoethanolamine [cytosol] | several | 3.6.3.1 | - | 10856719
Transport of 1-Oleoylglycerophosphoethanolamine (Delta 9) | ATP [cytosol] + H2O [cytosol] + 1-Oleoylglycerophosphoethanolamine (Delta 9) [cytosol] → ADP [cytosol] + H+ [cytosol] + Pi [cytosol] + 1-Oleoylglycerophosphoethanolamine (Delta 9) [extracellular] | several | 3.6.3.1 | ATP11A or ATP11C | 25947375
Transport of 1-Oleoylglycerophosphoethanolamine (Delta 9), Vescicular | 1-Oleoylglycerophosphoethanolamine (Delta 9) [extracellular] → 1-Oleoylglycerophosphoethanolamine (Delta 9) [cytosol] | several | 3.6.3.1 | - | 10856719
Transport of 1-Palmitoylglycerophosphocholine | ATP [cytosol] + H2O [cytosol] + 1-Palmitoylglycerophosphocholine [cytosol] → ADP [cytosol] + H+ [cytosol] + Pi [cytosol] + 1-Palmitoylglycerophosphocholine [extracellular] | several | 3.6.3.44, 3.6.3.1 | ABCB4 or ATP8B1 or ATP8B2 or ABCA1 or ATP10A | 9070263, 11355874, 25947375 Closed in the default model.
Transport of 1-Palmitoylglycerophosphocholine, Vescicular | 1-Palmitoylglycerophosphocholine [extracellular] → 1-Palmitoylglycerophosphocholine [cytosol] | several | 3.6.3.44, 3.6.3.1 | - | 10856719 Closed in the default model.
Transport of 1-Stearoylglycerophosphoethanolamine | ATP [cytosol] + H2O [cytosol] + 1-Stearoylglycerophosphoethanolamine [cytosol] → ADP [cytosol] + H+ [cytosol] + Pi [cytosol] + 1-Stearoylglycerophosphoethanolamine [extracellular] | several | 3.6.3.1 | ATP11A or ATP11C | 25947375
Transport of 1-Stearoylglycerophosphoethanolamine, Vescicular | 1-Stearoylglycerophosphoethanolamine [extracellular] → 1-Stearoylglycerophosphoethanolamine [cytosol] | several | 3.6.3.1 | - | 10856719
Transport of Sphingomyelin (D18:0/24:1) | Sm (D18:0/24:1), Sphingomyelin [cytosol] → Sm (D18:0/24:1), Sphingomyelin [extracellular] | several | - | - | - Closed in the default model.
Transport of Sphingomyelin (D18:0/24:1) Vescicular Transport | Sm (D18:0/24:1), Sphingomyelin [extracellular] → Sm (D18:0/24:1), Sphingomyelin [cytosol] | several | 3.6.3.1 | - | 11581500, 10856719 Closed in the default model.
Transport of Sphingomyelin (D18:0/24:1), Active Transport | ATP [cytosol] + H2O [cytosol] + Sm (D18:0/24:1), Sphingomyelin [cytosol] → ADP [cytosol] + H+ [cytosol] + Pi [cytosol] + Sm (D18:0/24:1), Sphingomyelin [extracellular] | several | 3.6.3.44 | ABCB1 or ABCC1 | - Closed in the default model.
Transport of Sphingomyelin (D18:1/14:0) | Sm (D18:1/14:0), Sphingomyelin [cytosol] → Sm (D18:1/14:0), Sphingomyelin [extracellular] | several | - | - | - Closed in the default model.
Transport of Sphingomyelin (D18:1/14:0), Vescicular Transport | Sm (D18:1/14:0), Sphingomyelin [extracellular] → Sm (D18:1/14:0), Sphingomyelin [cytosol] | several | 3.6.3.1 | - | 11581500, 10856719 Closed in the default model.
Transport of Sphingomyelin (D18:1/14:0), Active Transport | ATP [cytosol] + H2O [cytosol] + Sm (D18:1/14:0), Sphingomyelin [cytosol] → ADP [cytosol] + H+ [cytosol] + Pi [cytosol] + Sm (D18:1/14:0), Sphingomyelin [extracellular] | several | 3.6.3.44 | ABCB1 or ABCC1 | - Closed in the default model.